Glyoxylate and dicarboxylate metabolism - Alteromonas sp. RW2A1
KEGG pathway altr00630
Organism: Alteromonas sp. RW2A1 (Prokaryotes > Bacteria > other Gammaproteobacteria > Alteromonas)
Derived from the reference map by orthology, which does not show that the pathway is active here.
Class: Metabolism > Carbohydrate metabolism

## Glyoxylate cycle (module M00012, complete in this genome)
(1) Acetyl-CoA + Oxaloacetate <=> Citrate. Citrate + CoA <=> Acetyl-CoA + H2O + Oxaloacetate (R00351, EC 2.3.3.1, 2.3.3.5). Catalysed by citrate synthase: BM528_10305; 2-methylcitrate synthase: BM528_14380.
(2) Citrate <=> cis-Aconitate. Citrate <=> cis-Aconitate + H2O (R01325, EC 4.2.1.3). Catalysed by aconitate hydratase 2 / 2-methylisocitrate dehydratase: BM528_04405; aconitate hydratase A / 2-methylisocitrate dehydratase: BM528_01820.
(3) cis-Aconitate <=> Isocitrate. Isocitrate <=> cis-Aconitate + H2O (R01900, EC 4.2.1.3). Catalysed by aconitate hydratase 2 / 2-methylisocitrate dehydratase: BM528_04405; aconitate hydratase A / 2-methylisocitrate dehydratase: BM528_01820.
(4) Isocitrate => Glyoxylate. Isocitrate <=> Succinate + Glyoxylate (R00479, EC 4.1.3.1). Catalysed by isocitrate/methylisocitrate lyase: BM528_12885.
(5) Acetyl-CoA + Glyoxylate <=> (S)-Malate. (S)-Malate + CoA <=> Acetyl-CoA + H2O + Glyoxylate (R00472, EC 2.3.3.9). Catalysed by malate synthase: BM528_12895.
(6) (S)-Malate <=> Oxaloacetate. (S)-Malate + NAD+ <=> Oxaloacetate + NADH + H+ (R00342, EC 1.1.1.37). Catalysed by malate dehydrogenase: BM528_15485.

## Photorespiration (module M00532, partly present)
(1) D-Ribulose 1,5-bisphosphate => 2-Phosphoglycolate + 3-Phospho-D-glycerate. Reaction R03140. No gene is listed for this step.
(2) 2-Phosphoglycolate => Glycolate. 2-Phosphoglycolate + H2O <=> Glycolate + Orthophosphate (R01334, EC 3.1.3.18). Catalysed by phosphoglycolate phosphatase: BM528_05575, BM528_05950.
(3) Glycolate + Oxygen <=> Glyoxylate + Hydrogen peroxide. Reaction R00475. No gene is listed for this step.
(4) Hydrogen peroxide => Oxygen. Reaction R00009. No gene is listed for this step.
(5) From the product of step 3: Glyoxylate + L-Glutamate => 2-Oxoglutarate + Glycine. Glycine + 2-Oxoglutarate <=> Glyoxylate + L-Glutamate (R00372, EC 2.6.1.44). Catalysed by alanine-glyoxylate transaminase / serine-glyoxylate transaminase / serine-pyruvate transaminase: BM528_04655.
Alternative to step 5: Glyoxylate => Glycine. L-Alanine + Glyoxylate <=> Pyruvate + Glycine (R00369, EC 2.6.1.44). Catalysed by alanine-glyoxylate transaminase / serine-glyoxylate transaminase / serine-pyruvate transaminase: BM528_04655.
(6) Glycine => L-Serine. 5,10-Methylenetetrahydrofolate + Glycine + H2O <=> Tetrahydrofolate + L-Serine (R00945, EC 2.1.2.1). Catalysed by glycine hydroxymethyltransferase: glyA (BM528_12260).
(7) L-Serine + Glyoxylate <=> Hydroxypyruvate + Glycine (R00588, EC 2.6.1.45). Catalysed by alanine-glyoxylate transaminase / serine-glyoxylate transaminase / serine-pyruvate transaminase: BM528_04655.
(8) Hydroxypyruvate => D-Glycerate. D-Glycerate + NAD+ <=> Hydroxypyruvate + NADH + H+ (R01388, EC 1.1.1.29). Catalysed by glycerate dehydrogenase: BM528_17765.
(9) D-Glycerate => 3-Phospho-D-glycerate. ATP + D-Glycerate <=> ADP + 3-Phospho-D-glycerate (R01514, EC 2.7.1.31). Catalysed by D-glycerate 3-kinase: BM528_05555.
(10) From the product of step 7: Glycine => Ammonia. Glycine + Tetrahydrofolate + NAD+ <=> 5,10-Methylenetetrahydrofolate + Ammonia + CO2 + NADH + H+ (R01221, EC 1.4.1.27). Catalysed by glycine cleavage system P protein (glycine dehydrogenase): BM528_13680; dihydrolipoyl dehydrogenase: BM528_13820; glycine cleavage system T protein (aminomethyltransferase): gcvT (BM528_13690); glycine cleavage system H protein: BM528_13685.

## Further reactions
Acetyl-CoA => Acetoacetyl-CoA. 2 Acetyl-CoA <=> CoA + Acetoacetyl-CoA (R00238, EC 2.3.1.9). Catalysed by acetyl-CoA C-acetyltransferase: BM528_06430.
Glycolate <=> Glyoxylate. Glycolate + NAD+ <=> Glyoxylate + NADH + H+ (R00717, EC 1.1.1.29). Catalysed by glycerate dehydrogenase: BM528_17765.
L-Glutamate => L-Glutamine. ATP + L-Glutamate + Ammonia <=> ADP + Orthophosphate + L-Glutamine (R00253, EC 6.3.1.2). Catalysed by glutamine synthetase: BM528_14620.
Acetate => Acetyl-CoA. ATP + Acetate + CoA <=> AMP + Diphosphate + Acetyl-CoA (R00235, EC 6.2.1.1). Catalysed by acetyl-CoA synthetase: BM528_15600.
4-Hydroxy-2-oxoglutarate <=> Pyruvate + Glyoxylate (R00470, EC 4.1.3.42). Catalysed by 2-dehydro-3-deoxyphosphogluconate aldolase / (4S)-4-hydroxy-2-oxoglutarate aldolase: BM528_11120.
N-Formylderivatives => Formate. 10-Formyltetrahydrofolate + H2O <=> Formate + Tetrahydrofolate (R00944, EC 3.5.1.10). Catalysed by formyltetrahydrofolate deformylase: BM528_01915.

## Modules complete in this genome
Glyoxylate cycle (M00012)
Glycine cleavage system (M00621)
